Miscellaneous in Escherichia coli EC4448
Subsystem of AGORA2 Escherichia coli EC4448, a genome-scale metabolic model of Escherichia coli EC4448, version 2.01. It holds 16 reactions and 31 genes.

1. ADP:alpha-D-aldose-1-phosphate adenylyltransferase
   ADP + beta-L-Aldose 1-phosphate <-> ADP-aldose + phosphate  (cytosol)
   Genes: WP_001090366.1

2. Amide hydrolase
   Amide + H2O <-> R total + Ammonium  (cytosol)
   Genes: ECEC4448_RS26445 or WP_001301638.1

3. cyclic 2,3-diphosphoglycerate synthase
   2,3-bisphosphonato-D-glycerate(5-) + ATP + H+ <-> ADP + Cyclic 2,3-bisphospho-D-glycerate + phosphate  (cytosol)
   Genes: ECEC4448_RS19570 or WP_001219242.1

4. D-Glyceraldehyde 3-phosphate phosphatase
   L-arginine + Glyceraldehyde 3-phosphate <-> H+ + L-N2-(2-Carboxyethyl)arginine + phosphate  (cytosol)
   Genes: ECEC4448_RS22030 or WP_000357265.1

5. Carboxylic Acid Dissociation, EC 4.2.1.1
   CO2 + H2O <-> H+ + Bicarbonate  (cytosol)
   Genes: (ECEC4448_RS02815 or WP_000658652.1 or ECEC4448_RS01385) or WP_000651595.1

6. Peptidylproline Cis-Trans-Isomerase, EC 5.2.1.8
   Peptidylproline-(Omega=0) <-> Peptidylproline-(Omega=180)  (cytosol)
   Genes: WP_000861334.1

7. Aminoacyl-tRNA Aminoacylhydrolase, EC 3.1.1.29
   N-Substituted-Aminoacyl-tRNA + H2O -> N-Substituted-Amino-Acid + tRNA  (cytosol)
   Genes: ECEC4448_RS25695

8. S-Adenosyl-L-Methionine:2- (3-Carboxy-3-Aminopropyl)-L-Histidine Methyltransferase, EC 2.1.1.98
   Peptide-2-[3-Carboxy-3-(Methylammonio)Propyl]-L-Histidine + S-Adenosyl-L-homocysteine + H+ <-> Peptide-2-(3-Carboxy-3-Aminopropyl)-L-Histidine + S-Adenosyl-L-methionine  (cytosol)
   Genes: WP_000068725.1 or WP_000838077.1 or ECEC4448_RS07300

9. alcohol:NAD+ oxidoreductase
   2-Hydroxymethylnaphthalene + NAD+ <-> 2-Naphthaldehyde + H+ + NADH  (cytosol)
   Genes: ECEC4448_RS11255 or ECEC4448_RS09655 or ECEC4448_RS24175 or ECEC4448_RS02750 or ECEC4448_RS28130

10. alcohol:NAD+ oxidoreductase
   1-Hydroxymethylnaphthalene + NAD+ <-> 1-Naphthaldehyde + H+ + NADH  (cytosol)
   Genes: ECEC4448_RS09655 or ECEC4448_RS24175 or ECEC4448_RS11255 or ECEC4448_RS02750 or ECEC4448_RS28130

11. Orthophosphoric-monoester phosphohydrolase (alkaline optimum)
   H2O + Phosphate monoester <-> H+ + alcohol + phosphate  (cytosol)
   Genes: WP_000114286.1 or WP_000985542.1

12. NAD+:peptide-diphthamide N-(ADP-D-ribosyl)transferase
   NAD+ + Peptide diphthamide <-> H+ + Nicotinamide + Peptide N-(ADP-D-ribosyl)diphthamide  (cytosol)
   Genes: WP_000477811.1 or ECEC4448_RS28705

13. primary_alcohol:NAD+ oxidoreductase
   Primary alcohol + NAD+ <-> Aldehyde + H+ + NADH  (cytosol)
   Genes: ECEC4448_RS24175 or ECEC4448_RS09655 or ECEC4448_RS11255 or ECEC4448_RS28130 or ECEC4448_RS02750

14. [Acetyl-CoA carboxylase] phosphate phosphohydrolase
   [Acetyl-CoA carboxylase] phosphate + H2O <-> [Acetyl-CoA carboxylase] + H+ + phosphate  (cytosol)
   Genes: WP_000482901.1 or WP_000057871.1

15. Peroxidase (Multiple Substrates), EC 1.11.1.21, 1.11.1.6, 1.11.1.7
   Hydrogen peroxide + methanol -> formaldehyde + 2 H2O  (cytosol)
   Genes: (WP_000488340.1 or ECEC4448_RS07395 or ECEC4448_RS26370 or ECEC4448_RS12955) or (ECEC4448_RS26370 or ECEC4448_RS07395)

16. Secondary_alcohol:NAD+ oxidoreductase
   Secondary alcohol + NAD+ <-> H+ + Ketone + NADH  (cytosol)
   Genes: ECEC4448_RS28130 or ECEC4448_RS02750 or ECEC4448_RS11255 or ECEC4448_RS24175 or ECEC4448_RS09655

Genes: WP_001090366.1, ECEC4448_RS26445, WP_001301638.1, ECEC4448_RS19570, WP_001219242.1, ECEC4448_RS22030, WP_000357265.1, ECEC4448_RS02815, WP_000658652.1, ECEC4448_RS01385, WP_000651595.1, WP_000861334.1, ECEC4448_RS25695, WP_000068725.1, WP_000838077.1, ECEC4448_RS07300, ECEC4448_RS11255, ECEC4448_RS09655, ECEC4448_RS24175, ECEC4448_RS02750, ECEC4448_RS28130, WP_000114286.1, WP_000985542.1, WP_000477811.1, ECEC4448_RS28705, WP_000482901.1, WP_000057871.1, WP_000488340.1, ECEC4448_RS07395, ECEC4448_RS26370, ECEC4448_RS12955